NAD and NADP cofactor biosynthesis global in an organism or community that the file does not name
Subsystem of AAA027L06Balanced (celawson87/reverseEcology), a genome-scale metabolic model of an organism or community that the file does not name. It holds 3 reactions and 2 genes.

reaction | equation | compartment | EC | gene rule | PMID
NAD kinase (dTTP) | NAD + TTP ⇌ NADP + dTDP | cytoplasm | 2.7.1.23 | kb|g.236160.CDS.284 | -
ATP:NAD+ 2'-phosphotransferase | ATP + NAD ⇌ ADP + NADP | cytoplasm | 2.7.1.23 | kb|g.236160.CDS.284 | -
Deamido-NAD+:L-glutamine amido-ligase (AMP-forming) | H2O + ATP + L-Glutamine + Deamido-NAD → NAD + L-Glutamate + PPi + AMP | cytoplasm | 6.3.5.1 | kb|g.236160.CDS.498 | -